One subsystem of 1283.78 (emmamglass/ProbioticsAndWomensHealth), a genome-scale metabolic model of Staphylococcus haemolyticus: 8 reactions and 11 genes.
The model file names no subsystems; reactions are grouped by the subsystem or pathway that their identifiers have in BiGG, VMH, KEGG or MetaCyc, so a group may be only a fragment of its pathway.
Identifiers like reh:H16_B1699 are KEGG genes, often of other species, which seem to stand in for this genome's matching genes.

1. primary_alcohol:NAD+ oxidoreductase, EC 1.1.1.1, 1.1.1.71
   1-Alcohol + NAD <-> NADH + H+ + RCHO  (cytosol)
   Genes: reh:H16_B1699 or std:SPPN_10495 or sauc:CA347_621

2. Aldehyde:NAD+ oxidoreductase, EC 1.2.1.3, 1.2.1.5
   NAD + RCHO + H2O <-> Fatty acid + NADH + 2 H+  (cytosol)
   Genes: sld:T261_0279 or sha:SH1033 or sha:SH0913 or sha:SH0547

3. Acetyl-Coa C-Acyltransferase, Putative / 3-Ketoacyl-Coa Thiolase, Putative, EC 2.3.1.9
   2 Acetyl-CoA <-> CoA + Acetoacetyl-CoA  (cytosol)
   Genes: sha:SH2417 or sha:SH0510

4. Butanoyl-CoA:oxygen 2-oxidoreductase, EC 1.3.3.6, 1.3.8.1, 1.3.99.-
   FAD + Butyryl-CoA <-> Crotonyl-CoA + FADH2  (cytosol)
   Genes: boz:DBV39_08730

5. Probable Enoyl-Coa Hydratase/Isomerase, EC 4.2.1.-, 4.2.1.17, 4.2.1.55
   H2O + Crotonyl-CoA <-> (S)-3-Hydroxybutyryl-CoA  (cytosol)
   Genes: dex:HWD60_13890

6. Lauroyl-CoA:(acceptor) 2,3-oxidoreductase, EC 1.3.3.6, 1.3.99.-, 1.3.99.13
   (2E)-Dodecenoyl-CoA + FADH2 -> Lauroyl-CoA + FAD  (cytosol)
   Genes: boz:DBV39_08730

7. Octanoyl-CoA:oxygen 2-oxidoreductase, EC 1.3.3.6, 1.3.99.-, 1.3.99.13
   (2E)-Octenoyl-CoA + FADH2 -> Octanoyl-CoA + FAD  (cytosol)
   Genes: boz:DBV39_08730

8. Decanoyl-CoA:(acceptor) 2,3-oxidoreductase, EC 1.3.3.6, 1.3.99.-, 1.3.99.13
   (2E)-Decenoyl-CoA + FADH2 -> Decanoyl-CoA + FAD  (cytosol)
   Genes: boz:DBV39_08730

Genes: sld:T261_0279, sha:SH1033, sha:SH0913, sha:SH0547, reh:H16_B1699, std:SPPN_10495, sauc:CA347_621, sha:SH2417, sha:SH0510, boz:DBV39_08730, dex:HWD60_13890

Subsystem: Fatty Acid Degradation